One subsystem of C_scindens_ATCC35704 (cumbof/muODE), a genome-scale metabolic model of an organism or community that the file does not name: 3 reactions and 1 gene.

1. 3-oxoadipate:NAD+ oxidoreductase, EC 1.3.1.32
   H+ + NADH + Maleylacetate → NAD + 3-Oxoadipate  (cytosol)
   Genes: CP036170_1_2215

2. 3-oxoadipate:NADP+ oxidoreductase, EC 1.3.1.32
   H+ + NADPH + Maleylacetate → NADP + 3-Oxoadipate  (cytosol)
   Genes: CP036170_1_2215

3. maleylacetate reductase, EC 1.3.1.32
   H+ + NADH + 5-Methylmaleylacetate → NAD + 2-Methyl-3-oxoadipate  (cytosol)
   Genes: CP036170_1_2215

Subsystem: 3,4,6-trichlorocatechol degradation